Cryptococcus_gattii_nt_10_gca_000935105.Cryp_gatt_NT-10_V1-O--161.4899768061569 (zoey-rw/soil_microbe_GEMs): Cysteine and methionine metabolism
Organism: Cryptococcus gattii
4 reactions and 3 genes.
The model file names no subsystems; reactions are grouped by the subsystem or pathway that their identifiers have in BiGG, VMH, KEGG or MetaCyc, so a group may be only a fragment of its pathway.

reaction | equation | compartment | EC | gene rule | PMID
5-Methyltetrahydrofolate:L-homocysteine S-methyltransferase (2.1.1.13) | L-methionine zwitterion + (6S)-5,6,7,8-tetrahydrofolate ⇌ 5-methyltetrahydrofolate(2-) + L-homocysteine zwitterion | cytosol | 2.1.1.13 | - | -
S-Adenosyl-L-homocysteine hydrolase (3.3.1.1) | S-adenosyl-L-homocysteine zwitterion + H2O + H+ ⇌ adenosine + L-homocysteine zwitterion | cytosol | 3.3.1.1 | KJE00634 | -
L-methionine:2-oxo-acid aminotransferase | 2-oxoglutarate + L-methionine zwitterion → 4-methylthio-2-oxobutanoate + L-glutamate | cytosol | 2.6.1.5, 2.6.1.57 | KJE00982 | -
L-cystathionine L-homocysteine-lyase (deaminating; pyruvate-forming) | L-cystathionine dizwitterion + H2O → ammonium + L-homocysteine zwitterion + pyruvate | cytosol | 4.4.1.8, 4.4.1.13 | KJE05776 | -